One subsystem of AGORA2 Enterococcus faecium E0045, a genome-scale metabolic model of Enterococcus faecium E0045, version 2.01: 11 reactions and 11 genes.

1. N-Acetylglucosamine Kinase, EC 2.7.1.59
   N-acetyl-D-glucosamine + ATP => N-acetyl-D-glucosamine 6-phosphate(2-) + ADP + H+  (cytosol)

2. N-Acetylglucosamine-6-Phosphate Deacetylase, EC 3.5.1.25
   N-acetyl-D-glucosamine 6-phosphate(2-) + H2O => Acetate + D-Glucosamine 6-phosphate  (cytosol)
   Genes: OG9_RS11120

3. Glucosamine-6-Phosphate Deaminase, EC 3.5.99.6
   D-Glucosamine 6-phosphate + H2O => D-Fructose 6-phosphate + Ammonium  (cytosol)
   Genes: OG9_RS12915

4. Glutamine-Fructose-6-Phosphate Transaminase, EC 2.6.1.16
   D-Fructose 6-phosphate + L-glutamine => D-Glucosamine 6-phosphate + L-glutamate  (cytosol)
   Genes: 1138880.3.649.peg

5. N-acetylmannosamine 6-phosphate epimerase, EC 5.1.3.9
   N-acetyl-D-mannosamine 6-phosphate(2-) <=> N-acetyl-D-glucosamine 6-phosphate(2-)  (cytosol)
   Genes: OG9_RS09740

6. N-Acetyl-D-Mannosamine Kinase, EC 2.7.1.60
   N-acetyl-D-mannosamine + ATP => N-acetyl-D-mannosamine 6-phosphate(2-) + ADP + H+  (cytosol)
   Genes: OG9_RS07405

7. UDP-N-Acetylglucosamine Diphosphorylase, EC 2.7.7.23
   N-Acetyl-D-glucosamine 1-phosphate + H+ + UTP => Diphosphate + UDP-N-acetyl-alpha-D-glucosamine(2-)  (cytosol)
   Genes: 1138880.3.2191_5_4.peg

8. UDP-N-acetylglucosamine 2-epimerase, EC 5.1.3.14
   UDP-N-acetyl-alpha-D-glucosamine(2-) <=> UDP-N-acetyl-D-mannosamine  (cytosol)

9. beta-1,4-N-acetylmannosaminyltransferase, EC 2.4.1.187
   UDP-N-acetyl-D-mannosamine + Undecaprenyl diphospho N-acetyl-glucosamine <=> N-Acetyl-beta-D-mannosaminyl-1,4-N-acetyl-D- glucosaminyldiphosphoundecaprenol + H+ + UDP  (cytosol)

10. UDP-N-Acetylglucosamine 4-Epimerase, EC 5.1.3.7
   UDP-N-acetyl-alpha-D-glucosamine(2-) <=> UDP-N-acetyl-D-galactosamine(2-)  (cytosol)
   Genes: OG9_RS07775 or OG9_RS08745 or OG9_RS15855

11. UDP-N-acetylglucosamine 1-carboxyvinyltransferase (EC 2.5.1.7)
   Phosphoenolpyruvate + UDP-N-acetyl-alpha-D-glucosamine(2-) <=> phosphate + UDP-N-acetyl-3-O-(1-carboxyvinyl)-D-glucosamine  (cytosol)
   Genes: OG9_RS07385 or OG9_RS17895

Subsystem: Aminosugar metabolism